Methionine Metabolism in Acidithiobacillus ferrooxidans
Subsystem of Acidithiobacillus ferrooxidans (Wenelen) (mathomics/ecosystem), a genome-scale metabolic model of Acidithiobacillus ferrooxidans. It holds 6 reactions and 4 genes.
The model file names no subsystems; reactions are grouped by the subsystem or pathway that their identifiers have in BiGG, VMH, KEGG or MetaCyc, so a group may be only a fragment of its pathway.

- wen_Acetyl-CoA + wen_L-Homoserine <=> wen_CoA + wen_O-Acetyl-L-homoserine in the cytosol. wen_Homoserine O-acetyltransferase (EC 2.3.1.31), encoded by brl001f_3209.
- wen_S-Ribosyl-L-homocysteine => wen_L-Homocysteine + wen_4,5-Dihydroxy-2,3-pentanedione in the cytosol. wen_S-ribosylhomocysteine cleavage enzyme (EC 4.4.1.21), no gene assigned.
- wen_5-Methyltetrahydrofolate + wen_L-Homocysteine <=> wen_Tetrahydrofolate + wen_L-Methionine in the cytosol. wen_5-methyltetrahydrofolate--homocysteine S-methyltransferase (EC 2.1.1.13), no gene assigned.
- wen_H2O + wen_ATP + wen_L-Methionine => wen_Orthophosphate + wen_S-Adenosyl-L-methionine + wen_Pyrophosphate in the cytosol. wen_Methionine adenosyltransferase (EC 2.5.1.6), encoded by brl001f_3007.
- wen_S-Adenosyl-L-methionine + wen_L-Homocysteine <=> wen_h + wen_L-Methionine + wen_S-Adenosyl-L-homocysteine in the cytosol. wen_homocysteine S-methyltransferase (EC 2.1.1, 2.1.1.10), encoded by brl001f_1732.
- wen_H2O + wen_S-Adenosyl-L-homocysteine => wen_Adenine + wen_S-Ribosyl-L-homocysteine in the cytosol. wen_Adenosylhomocysteine nucleosidase (EC 3.2.2.9), encoded by brl001f_624.

Genes: brl001f_3007, brl001f_3209, brl001f_1732, brl001f_624